Oxidative Phosphorylation in an organism or community that the file does not name
Subsystem of E_coli_HM605 (behzadk/ParaGEM), a genome-scale metabolic model of an organism or community that the file does not name. It holds 61 reactions and 101 genes.
The model file names no subsystems; reactions are grouped by the subsystem or pathway that their identifiers have in BiGG, VMH, KEGG or MetaCyc, so a group may be only a fragment of its pathway.

- ADP [cytosol] + Phosphate [cytosol] + 4 H+ [periplasm] → ATP [cytosol] + 3 H+ [cytosol] + H2O [cytosol]. ATP synthase (four protons for one ATP) (periplasm) (EC 3.6.3.14), encoded by (EIL79623_1 and EIL79624_1 and EIL79625_1 and EIL79626_1 and EIL79627_1 and EIL79628_1 and EIL79629_1 and EIL79630_1) or (EIL79622_1 and EIL79623_1 and EIL79624_1 and EIL79625_1 and EIL79626_1 and EIL79627_1 and EIL79628_1 and EIL79629_1 and EIL79630_1).
- 2 H+ [cytosol] + 0.5 O2 [cytosol] + Ubiquinol-8 [cytosol] → H2O [cytosol] + Ubiquinone-8 [cytosol] + 2 H+ [extracellular space]. Cytochrome oxidase bd (ubiquinol-8: 2 protons), encoded by (EIL75950_1 and EIL75951_1) or (EIL76778_1 and EIL76779_1).
- 2 H+ [cytosol] + 0.5 O2 [cytosol] + Ubiquinol-8 [cytosol] → H2O [cytosol] + Ubiquinone-8 [cytosol] + 2 H+ [periplasm]. Cytochrome oxidase bd (ubiquinol-8: 2 protons) (periplasm), encoded by (EIL75950_1 and EIL75951_1) or (EIL75950_1 and EIL75952_1) or (EIL76778_1 and EIL76779_1).
- 2.5 H+ [cytosol] + 0.5 O2 [cytosol] + Ubiquinol-8 [cytosol] → H2O [cytosol] + Ubiquinone-8 [cytosol] + 2.5 H+ [extracellular space]. Cytochrome oxidase bo3 (ubiquinol-8: 2.5 protons), encoded by EIL75100_1 and EIL75101_1 and EIL75102_1 and EIL75103_1.
- 4 H+ [cytosol] + 0.5 O2 [cytosol] + Ubiquinol-8 [cytosol] → H2O [cytosol] + Ubiquinone-8 [cytosol] + 4 H+ [periplasm]. Cytochrome oxidase bo3 (ubiquinol-8: 4 protons) (periplasm), encoded by EIL75100_1 and EIL75101_1 and EIL75102_1 and EIL75103_1.
- Formate [cytosol] + 3 H+ [cytosol] + Ubiquinone-8 [cytosol] → CO2 [cytosol] + Ubiquinol-8 [cytosol] + 2 H+ [extracellular space]. Formate dehydrogenase (quinone-8: 2 protons) (EC 1.2.2.1), encoded by EIL81360_1 or (EIL73150_1 and EIL73151_1 and EIL73152_1) or (EIL79060_1 and EIL79061_1 and EIL79062_1).
- 2 H+ [cytosol] + Ubiquinone-8 [cytosol] + Formate [periplasm] → Ubiquinol-8 [cytosol] + CO2 [periplasm] + H+ [periplasm]. Formate dehydrogenase (quinone-8) (periplasm), encoded by (EIL73150_1 and EIL79062_1) or (EIL73150_1 and EIL73151_1 and EIL73152_1) or (EIL73150_1 and EIL79061_1 and EIL79062_1) or (EIL73151_1 and EIL73152_1 and EIL73169_1) or (EIL79060_1 and EIL79061_1 and EIL79062_1).
- 2 H+ [cytosol] + Ubiquinone-8 [cytosol] + Formate [periplasm] → CO2 [cytosol] + Ubiquinol-8 [cytosol] + H+ [periplasm]. Formate dehydrogenase (quinone-8) (periplasm) (EC 1.2.2.1), encoded by (EIL73150_1 and EIL73151_1 and EIL73152_1) or (EIL79060_1 and EIL79061_1 and EIL79062_1).
- Glycerol 3-phosphate + Ubiquinone-8 → Dihydroxyacetone phosphate + Ubiquinol-8 in the cytosol. Glycerol-3-phosphate dehydrogenase (ubiquinone-8), encoded by EIL79393_1 or (EIL71531_1 and EIL71532_1 and EIL71533_1).
- Ubiquinone-8 [cytosol] + D-Glucose [extracellular space] + H2O [extracellular space] → Ubiquinol-8 [cytosol] + D-Gluconate [extracellular space] + H+ [extracellular space]. Glucose dehydrogenase (ubiquinone-8 as acceptor), encoded by EIL82551_1.
- Ubiquinone-8 [cytosol] + D-Glucose [periplasm] + H2O [periplasm] → Ubiquinol-8 [cytosol] + D-Gluconate [periplasm] + H+ [periplasm]. Glucose dehydrogenase (ubiquinone-8 as acceptor) (periplasm), encoded by EIL76239_1 or EIL82551_1.
- 2 H+ [cytosol] + H2 [cytosol] + Ubiquinone-8 [cytosol] → Ubiquinol-8 [cytosol] + 2 H+ [extracellular space]. Hydrogenase (ubiquinone-8: 2 protons), encoded by (EIL73825_1 and EIL73828_1) or (EIL76632_1 and EIL76633_1 and EIL76634_1) or (EIL77910_1 and EIL77911_1 and EIL77912_1 and EIL77913_1 and EIL77914_1 and EIL77915_1).
- 2 H+ [cytosol] + H2 [cytosol] + Ubiquinone-8 [cytosol] → Ubiquinol-8 [cytosol] + 2 H+ [periplasm]. Hydrogenase (ubiquinone-8: 2 protons) (periplasm), encoded by (EIL73825_1 and EIL73828_1) or (EIL76632_1 and EIL76633_1 and EIL76634_1) or (EIL73825_1 and EIL73826_1 and EIL73827_1 and EIL73828_1) or (EIL77910_1 and EIL77911_1 and EIL77912_1 and EIL77913_1 and EIL77914_1 and EIL77915_1).
- D-Lactate + Ubiquinone-8 → Pyruvate + Ubiquinol-8 in the cytosol. D-lactate dehydrogenase, encoded by EIL71672_1.
- H2O + Pyruvate + Ubiquinone-8 → Acetate + CO2 + Ubiquinol-8 in the cytosol. Pyruvate oxidase, encoded by EIL76323_1.
- L-Lactate + Ubiquinone-8 → Pyruvate + Ubiquinol-8 in the cytosol. L-Lactate dehydrogenase (ubiquinone) (EC 1.1.2.3), encoded by EIL79756_1 or EIL79757_1 or (EIL74893_1 and EIL74894_1 and EIL74895_1).
- 4 H+ [cytosol] + NADH [cytosol] + Ubiquinone-8 [cytosol] → NAD+ [cytosol] + Ubiquinol-8 [cytosol] + 3 H+ [extracellular space]. NADH dehydrogenase (ubiquinone-8 & 3 protons) (EC 1.6.5.3), encoded by EIL71315_1 and EIL71316_1 and EIL71317_1 and EIL71318_1 and EIL71319_1 and EIL71320_1 and EIL71321_1 and EIL71322_1 and EIL71323_1 and EIL71324_1 and EIL71325_1 and EIL71326_1 and EIL71327_1.
- 4 H+ [cytosol] + NADH [cytosol] + Ubiquinone-8 [cytosol] → NAD+ [cytosol] + Ubiquinol-8 [cytosol] + 3 H+ [periplasm]. NADH dehydrogenase (ubiquinone-8 & 3 protons) (periplasm) (EC 1.6.5.3), encoded by EIL71315_1 and EIL71316_1 and EIL71317_1 and EIL71318_1 and EIL71319_1 and EIL71320_1 and EIL71321_1 and EIL71322_1 and EIL71323_1 and EIL71324_1 and EIL71325_1 and EIL71326_1 and EIL71327_1.
- H+ + NADH + Ubiquinone-8 → NAD+ + Ubiquinol-8 in the cytosol. NADH dehydrogenase (ubiquinone-8 ), encoded by EIL77062_1.
- H+ + NADPH + Ubiquinone-8 → NADP+ + Ubiquinol-8 in the cytosol. NADPH Quinone Reductase (Ubiquinone-8), encoded by EIL73385_1 or EIL81411_1.
- NAD+ + NADPH → NADH + NADP+ in the cytosol. NAD transhydrogenase (EC 1.6.1.3), encoded by EIL79124_1 or (EIL72829_1 and EIL72830_1).
- 2 H+ [cytosol] + Nitrate [cytosol] + Ubiquinol-8 [cytosol] → H2O [cytosol] + Nitrite [cytosol] + Ubiquinone-8 [cytosol] + 2 H+ [extracellular space]. Nitrate reductase (Ubiquinol-8), encoded by EIL80258_1 and EIL80259_1 and EIL80260_1 and EIL80261_1.
- 5 H+ + 3 NADH + Nitrite → 2 H2O + 3 NAD+ + Ammonium in the cytosol. Nitrite Reductase (NADH) (EC 1.7.1.4), encoded by EIL79449_1 and EIL79450_1.
- 2 H+ [cytosol] + Nitrate [cytosol] + Ubiquinol-8 [cytosol] → H2O [cytosol] + Nitrite [cytosol] + Ubiquinone-8 [cytosol] + 2 H+ [periplasm]. Nitrate reductase (Ubiquinol-8) (periplasm), encoded by (EIL73265_1 and EIL73266_1 and EIL73267_1 and EIL73268_1) or (EIL73265_1 and EIL73266_1 and EIL80260_1 and EIL80261_1) or (EIL80258_1 and EIL80259_1 and EIL80260_1 and EIL80261_1).
- FADH2 + Ubiquinone-8 → FAD + Ubiquinol-8 in the cytosol. Succinate dehyrdogenase, encoded by EIL75776_1 and EIL75777_1 and EIL75778_1 and EIL75779_1.
- NADH [cytosol] + NADP+ [cytosol] + 2 H+ [extracellular space] → 2 H+ [cytosol] + NAD+ [cytosol] + NADPH [cytosol]. NAD(P) transhydrogenase (EC 1.6.1.1), encoded by EIL72829_1 and EIL72830_1.
- NADH [cytosol] + NADP+ [cytosol] + 2 H+ [periplasm] → 2 H+ [cytosol] + NAD+ [cytosol] + NADPH [cytosol]. NAD(P) transhydrogenase (periplasm) (EC 1.6.1.1), encoded by EIL72829_1 and EIL72830_1.
- H+ + NADPH + Oxidized thioredoxin → NADP+ + Reduced thioredoxin in the cytosol. Thioredoxin reductase (NADPH) (EC 1.8.1.9), encoded by EIL75642_1 or EIL75755_1 or EIL76425_1 or (EIL70619_1 and EIL76425_1) or (EIL76425_1 and EIL80898_1).
- L-Carnitine + Crotonobetainyl-CoA ⇌ L-Carnitinyl-CoA + Crotonobetaine in the cytosol. Crotonobetainyl-CoA: carnitine CoA transferase (EC 2.8.3.21), encoded by EIL82471_1.
- L-Carnitinyl-CoA ⇌ Crotonobetainyl-CoA + H2O in the cytosol. Carnityl-CoA dehydratse (EC 4.2.1.149), encoded by EIL82473_1.
- 2 H+ [cytosol] + Menaquinol 8 [cytosol] + 0.5 O2 [cytosol] → H2O [cytosol] + Menaquinone 8 [cytosol] + 2 H+ [periplasm]. Cytochrome oxidase bd (menaquinol-8: 2 protons) (periplasm), encoded by EIL76778_1 and EIL76779_1.
- Formate [cytosol] + 3 H+ [cytosol] + Menaquinone 8 [cytosol] → CO2 [cytosol] + Menaquinol 8 [cytosol] + 2 H+ [extracellular space]. Formate Dehydrogenase (menaquinone-8: 2 protons) (EC 1.2.2.1), encoded by (EIL73150_1 and EIL73151_1 and EIL73152_1) or (EIL79060_1 and EIL79061_1 and EIL79062_1).
- Menaquinol 8 [cytosol] + Dimethyl sulfoxide [extracellular space] → Menaquinone 8 [cytosol] + Dimethyl sulfide [extracellular space] + H2O [extracellular space]. Dimethyl sulfoxide reductase (Menaquinol 8), encoded by EIL72433_1 and EIL72434_1.
- 2 H+ [cytosol] + Menaquinone 8 [cytosol] + Formate [periplasm] → Menaquinol 8 [cytosol] + CO2 [periplasm] + H+ [periplasm]. Formate Dehydrogenase (menaquinone-8) (periplasm), encoded by (EIL73150_1 and EIL73151_1 and EIL73152_1) or (EIL73150_1 and EIL79061_1 and EIL79062_1) or (EIL73151_1 and EIL73152_1 and EIL73169_1) or (EIL79060_1 and EIL79061_1 and EIL79062_1).
- Menaquinol 8 [cytosol] + Dimethyl sulfoxide [periplasm] → Menaquinone 8 [cytosol] + Dimethyl sulfide [periplasm] + H2O [periplasm]. Dimethyl sulfoxide reductase (Menaquinol 8) (periplasm), encoded by EIL72433_1 and EIL72434_1.
- 2 H+ [cytosol] + Menaquinone 8 [cytosol] + Formate [periplasm] → CO2 [cytosol] + Menaquinol 8 [cytosol] + H+ [periplasm]. Formate Dehydrogenase (menaquinone-8) (periplasm) (EC 1.2.2.1), encoded by (EIL73150_1 and EIL73151_1 and EIL73152_1) or (EIL79060_1 and EIL79061_1 and EIL79062_1).
- 2 H+ [cytosol] + Menaquinol 8 [cytosol] + Nitrate [cytosol] → H2O [cytosol] + Menaquinone 8 [cytosol] + Nitrite [cytosol] + 2 H+ [extracellular space]. Nitrate reductase (Menaquinol-8), encoded by EIL80258_1 and EIL80259_1 and EIL80260_1 and EIL80261_1.
- Glycerol 3-phosphate + Menaquinone 8 → Dihydroxyacetone phosphate + Menaquinol 8 in the cytosol. Glycerol-3-phosphate dehydrogenase (menaquinone-8), encoded by EIL71531_1 and EIL71532_1 and EIL71533_1.
- 2 H+ [cytosol] + Menaquinol 8 [cytosol] + Nitrate [cytosol] → H2O [cytosol] + Menaquinone 8 [cytosol] + Nitrite [cytosol] + 2 H+ [periplasm]. Nitrate reductase (Menaquinol-8) (periplasm), encoded by (EIL73265_1 and EIL73266_1 and EIL73267_1 and EIL73268_1) or (EIL73265_1 and EIL73266_1 and EIL80260_1 and EIL80261_1) or (EIL80258_1 and EIL80259_1 and EIL80260_1 and EIL80261_1).
- 2 H+ [cytosol] + H2 [cytosol] + Menaquinone 8 [cytosol] → Menaquinol 8 [cytosol] + 2 H+ [periplasm]. Hydrogenase (menaquinone8: 2 protons) (periplasm), encoded by (EIL73825_1 and EIL73828_1) or (EIL76632_1 and EIL76633_1 and EIL76634_1) or (EIL73825_1 and EIL73826_1 and EIL73827_1 and EIL73828_1).
- Menaquinol 8 [cytosol] + H+ [extracellular space] + Trimethylamine N-oxide [extracellular space] → Menaquinone 8 [cytosol] + H2O [extracellular space] + Trimethylamine [extracellular space]. Trimethylamine N-oxide reductase (menaquinol 8), encoded by (EIL72433_1 and EIL72434_1) or (EIL76766_1 and EIL76767_1).
- L-Lactate + Menaquinone 8 → Menaquinol 8 + Pyruvate in the cytosol. L-Lactate dehydrogenase (menaquinone) (EC 1.1.2.3), encoded by EIL79756_1 or EIL79757_1 or (EIL74893_1 and EIL74894_1 and EIL74895_1).
- Menaquinol 8 [cytosol] + H+ [periplasm] + Trimethylamine N-oxide [periplasm] → Menaquinone 8 [cytosol] + H2O [periplasm] + Trimethylamine [periplasm]. Trimethylamine N-oxide reductase (menaquinol 8) (periplasm), encoded by (EIL72433_1 and EIL72434_1) or (EIL76766_1 and EIL76767_1).
- H+ + Menaquinone 8 + NADH → Menaquinol 8 + NAD+ in the cytosol. NADH dehydrogenase (menaquinone-8 & 0 protons), encoded by EIL76760_1 or EIL77062_1.
- 4 H+ [cytosol] + Menaquinone 8 [cytosol] + NADH [cytosol] → Menaquinol 8 [cytosol] + NAD+ [cytosol] + 3 H+ [periplasm]. NADH dehydrogenase (menaquinone-8 & 3 protons) (periplasm) (EC 1.6.5.3), encoded by EIL71315_1 and EIL71316_1 and EIL71317_1 and EIL71318_1 and EIL71319_1 and EIL71320_1 and EIL71321_1 and EIL71322_1 and EIL71323_1 and EIL71324_1 and EIL71325_1 and EIL71326_1 and EIL71327_1.
- 3 H+ [cytosol] + Menaquinone 8 [cytosol] + NADH [cytosol] → Menaquinol 8 [cytosol] + NAD+ [cytosol] + 2 H+ [extracellular space]. NADH dehydrogenase (menaquinone-8 & 2 protons) (EC 1.6.5.3), encoded by EIL71315_1 and EIL71316_1 and EIL71317_1 and EIL71318_1 and EIL71319_1 and EIL71320_1 and EIL71321_1 and EIL71322_1 and EIL71323_1 and EIL71324_1 and EIL71325_1 and EIL71326_1 and EIL71327_1.
- H+ + Menaquinone 8 + NADPH → Menaquinol 8 + NADP+ in the cytosol. NADPH Quinone Reductase (Menaquinone-8), encoded by EIL73385_1 or EIL76760_1.
- 2-Demethylmenaquinol 8 [cytosol] + Dimethyl sulfoxide [extracellular space] → 2-Demethylmenaquinone 8 [cytosol] + Dimethyl sulfide [extracellular space] + H2O [extracellular space]. Dimethyl sulfoxide reductase (Demethylmenaquinol 8), encoded by EIL72433_1 and EIL72434_1.
- 2-Demethylmenaquinone 8 + Glycerol 3-phosphate → 2-Demethylmenaquinol 8 + Dihydroxyacetone phosphate in the cytosol. Glycerol-3-phosphate dehydrogenase (demethylmenaquinone-8) (EC 1.1.99.5), encoded by EIL71531_1 and EIL71532_1 and EIL71533_1.
- 2-Demethylmenaquinol 8 [cytosol] + Dimethyl sulfoxide [periplasm] → 2-Demethylmenaquinone 8 [cytosol] + Dimethyl sulfide [periplasm] + H2O [periplasm]. Dimethyl sulfoxide reductase (Demethylmenaquinol 8) (periplasm), encoded by EIL72433_1 and EIL72434_1.
- 2-Demethylmenaquinone 8 [cytosol] + 2 H+ [cytosol] + H2 [cytosol] → 2-Demethylmenaquinol 8 [cytosol] + 2 H+ [extracellular space]. Hydrogenase (Demethylmenaquinone-8: 2 protons) (EC 1.18.99.1), encoded by (EIL73825_1 and EIL73828_1) or (EIL76632_1 and EIL76633_1 and EIL76634_1).
- 2-Demethylmenaquinol 8 [cytosol] + Tetrathionate [periplasm] → 2-Demethylmenaquinone 8 [cytosol] + 2 H+ [periplasm] + 2 Thiosulfate [periplasm]. Tetrathionate Dehydrogenase Demethylmenaquinol 8 periplasm, no gene assigned.
- 2-Demethylmenaquinone 8 [cytosol] + 2 H+ [cytosol] + H2 [cytosol] → 2-Demethylmenaquinol 8 [cytosol] + 2 H+ [periplasm]. Hydrogenase (Demethylmenaquinone-8: 2 protons) (periplasm) (EC 1.18.99.1), encoded by (EIL73825_1 and EIL73828_1) or (EIL76632_1 and EIL76633_1 and EIL76634_1) or (EIL73825_1 and EIL73826_1 and EIL73827_1 and EIL73828_1).
- 2-Demethylmenaquinol 8 [cytosol] + H+ [extracellular space] + Trimethylamine N-oxide [extracellular space] → 2-Demethylmenaquinone 8 [cytosol] + H2O [extracellular space] + Trimethylamine [extracellular space]. Trimethylamine N-oxide reductase (demethylmenaquinol 8), encoded by (EIL72433_1 and EIL72434_1) or (EIL76766_1 and EIL76767_1).
- 2-Demethylmenaquinone 8 [cytosol] + 4 H+ [cytosol] + NADH [cytosol] → 2-Demethylmenaquinol 8 [cytosol] + NAD+ [cytosol] + 3 H+ [periplasm]. NADH dehydrogenase (demethylmenaquinone-8 & 3 protons) (periplasm) (EC 1.6.5.3), encoded by EIL71315_1 and EIL71316_1 and EIL71317_1 and EIL71318_1 and EIL71319_1 and EIL71320_1 and EIL71321_1 and EIL71322_1 and EIL71323_1 and EIL71324_1 and EIL71325_1 and EIL71326_1 and EIL71327_1.
- 2-Demethylmenaquinol 8 [cytosol] + H+ [periplasm] + Trimethylamine N-oxide [periplasm] → 2-Demethylmenaquinone 8 [cytosol] + H2O [periplasm] + Trimethylamine [periplasm]. Trimethylamine N-oxide reductase (demethylmenaquinol 8) (periplasm), encoded by (EIL72433_1 and EIL72434_1) or (EIL76766_1 and EIL76767_1).
- 2-Demethylmenaquinone 8 [cytosol] + 3.8 H+ [cytosol] + NADH [cytosol] → 2-Demethylmenaquinol 8 [cytosol] + NAD+ [cytosol] + 2.8 H+ [extracellular space]. NADH dehydrogenase (demethylmenaquinone-8 & 2.8 protons) (EC 1.6.5.3), encoded by EIL71315_1 and EIL71316_1 and EIL71317_1 and EIL71318_1 and EIL71319_1 and EIL71320_1 and EIL71321_1 and EIL71322_1 and EIL71323_1 and EIL71324_1 and EIL71325_1 and EIL71326_1 and EIL71327_1.
- 2-Demethylmenaquinone 8 + H+ + NADH → 2-Demethylmenaquinol 8 + NAD+ in the cytosol. NADH dehydrogenase (demethylmenaquinone-8 & 0 protons), encoded by EIL77062_1.
- 2-Demethylmenaquinone 8 + H+ + NADPH → 2-Demethylmenaquinol 8 + NADP+ in the cytosol. NADPH Quinone Reductase (2-Demethylmenaquinone-8), encoded by EIL73385_1.
- Fumarate + Ubiquinol-8 → Ubiquinone-8 + Succinate in the cytosol. Fumarate reductase, encoded by EIL81801_1 and EIL81802_1 and EIL81803_1 and EIL81804_1.
- Ubiquinone-8 + Succinate → Fumarate + Ubiquinol-8 in the cytosol. Succinate dehydrogenase (irreversible), encoded by EIL75776_1 and EIL75777_1 and EIL75778_1 and EIL75779_1.

Genes: EIL79623_1, EIL79624_1, EIL79625_1, EIL79626_1, EIL79627_1, EIL79628_1, EIL79629_1, EIL79630_1, EIL79622_1, EIL82471_1, EIL82473_1, EIL75950_1, EIL75951_1, EIL76778_1, EIL76779_1, EIL75952_1, EIL75100_1, EIL75101_1, EIL75102_1, EIL75103_1, EIL72433_1, EIL72434_1, EIL81360_1, EIL73150_1, EIL73151_1, EIL73152_1, EIL79060_1, EIL79061_1, EIL79062_1, EIL73169_1, EIL81801_1, EIL81802_1, EIL81803_1, EIL81804_1, EIL79393_1, EIL71531_1, EIL71532_1, EIL71533_1, EIL82551_1, EIL76239_1, EIL73825_1, EIL73828_1, EIL76632_1, EIL76633_1, EIL76634_1, EIL77910_1, EIL77911_1, EIL77912_1, EIL77913_1, EIL77914_1, EIL77915_1, EIL73826_1, EIL73827_1, EIL71672_1, EIL79756_1, EIL79757_1, EIL74893_1, EIL74894_1, EIL74895_1, EIL76760_1, EIL77062_1, EIL71315_1, EIL71316_1, EIL71317_1, EIL71318_1, EIL71319_1, EIL71320_1, EIL71321_1, EIL71322_1, EIL71323_1, EIL71324_1, EIL71325_1, EIL71326_1, EIL71327_1, EIL73385_1, EIL81411_1, EIL79124_1, EIL72829_1, EIL72830_1, EIL80258_1, EIL80259_1, EIL80260_1, EIL80261_1, EIL73265_1, EIL73266_1, EIL73267_1, EIL73268_1, EIL79449_1, EIL79450_1, EIL76323_1, EIL75776_1, EIL75777_1, EIL75778_1, EIL75779_1, EIL76766_1, EIL76767_1, EIL75642_1, EIL75755_1, EIL76425_1, EIL70619_1, EIL80898_1